Path2Models BMID000000141609: Reactions with no subsystem (part 1 of 8)
Organism: Rhizobium loti (strain MAFF303099)
994 reactions and 958 genes.

1. Cystathionine L-homocysteine-lyase (deaminating), EC 4.4.1.8
   H2O + cystathionine ⇌ homocysteine zwitterion + NH4(+) + pyruvate  (intracellular)
   Genes: mll8145 or mll9139

2. L-glutamate:ferredoxin oxidoreductase (deaminating), EC 1.4.7.1
   3 H(+) + NH4(+) + 2 reduced ferredoxin + 2-oxoglutarate ⇌ 2 oxidized ferredoxin + H2O + L-glutamate  (intracellular)
   Genes: MetaCyc_GJ9L_2354_MONOMER or MetaCyc_GJ9L_5808_MONOMER

3. MNXR61945_i
   an oxidized nitrogenase-reductase + 8 reduced ferredoxin ⇌ a reduced nitrogenase-reductase + 8 oxidized ferredoxin  (intracellular)
   Genes: MetaCyc_GJ9L_4639_MONOMER

4. MNXR20351_i
   an oxidized nitrogenase + a reduced nitrogenase-reductase + 16 ATP ⇌ an oxidized nitrogenase-reductase + a reduced nitrogenase + 16 ADP + 16 phosphate  (intracellular)
   Genes: MetaCyc_GJ9L_4639_MONOMER

5. MNXR62035_i
   8 H(+) + a reduced nitrogenase + dinitrogen ⇌ an oxidized nitrogenase + 2 NH4(+) + H2  (intracellular)
   Genes: MetaCyc_GJ9L_4639_MONOMER

6. R09094
   H(+) + formate ⇌ CO(2) + H2  (intracellular)
   Genes: mll5393 or mll5396 or mll5397 or mll5398

7. 3-methyl-2-oxobutanoate:[dihydrolipoyllysine-residue (2-methylpropanoyl)transferase] lipoyllysine 2-oxidoreductase (decarboxylating, acceptor-2-methylpropanoylating), EC 1.2.4.4
   H(+) + 3-methyl-2-oxobutanoate + Enzyme N6-(lipoyl)lysine ⇌ CO(2) + [Dihydrolipoyllysine-residue (2-methylpropanoyl)transferase] S-(2-methylpropanoyl)dihydrolipoyllysine  (intracellular)
   Genes: mll4472 or mll4473

8. (S)-3-Methyl-2-oxopentanoate:[dihydrolipoyllysine-residue (2-methylpropanoyl)transferase] lipoyllysine 2-oxidoreductase (decarboxylating, acceptor-2-methylpropanoylating), EC 1.2.4.4
   H(+) + (S)-3-methyl-2-oxovalerate + Enzyme N6-(lipoyl)lysine ⇌ CO(2) + [Dihydrolipoyllysine-residue (2-methylpropanoyl)transferase] S-(2-methylbutanoyl)dihydrolipoyllysine  (intracellular)
   Genes: mll4472 or mll4473

9. 4-methyl-2-oxopentanoate:[dihydrolipoyllysine-residue (2-methylpropanoyl)transferase] lipoyllysine 2-oxidoreductase (decarboxylating, acceptor-2-methylpropanoylating), EC 1.2.4.4
   H(+) + 4-methyl-2-oxopentanoate + Enzyme N6-(lipoyl)lysine ⇌ CO(2) + [Dihydrolipoyllysine-residue (2-methylpropanoyl)transferase] S-(3-methylbutanoyl)dihydrolipoyllysine  (intracellular)
   Genes: mll4472 or mll4473

10. pyruvate:NAD+ 2-oxidoreductase (CoA-acetylating), EC 1.2.1.-, 1.2.1.51, 1.2.4.1, 1.8.1.4, 2.3.1.12
   CoA + pyruvate + NAD(+) ⇌ NADH(2-) + CO(2) + acetyl-CoA(4-)  (intracellular)
   Genes: mll3627 or mll3628 or mll3629 or mll4296 or mll4470 or mlr0383 or mlr0384 or mlr0385 or mlr0388 or mlr9539 or MetaCyc_GJ9L_298_MONOMER

11. Acetyl-CoA:carbon-dioxide ligase (ADP-forming), EC 6.4.1.2
   acetyl-CoA(4-) + Carboxybiotin-carboxyl-carrier protein ⇌ malonyl-CoA(5-) + Holo-[carboxylase]  (intracellular)
   Genes: mll0203 or mll0206 or mlr3576 or mlr5075

12. biotin-carboxyl-carrier-protein:carbon-dioxide ligase (ADP-forming), EC 6.3.4.14
   ATP + bicarbonate + Holo-[carboxylase] ⇌ Carboxybiotin-carboxyl-carrier protein + ADP + phosphate  (intracellular)
   Genes: mll0203 or mll0206 or mlr3576 or mlr5075

13. Tetrahydrosarcinapterin + Acetyl-CoA <=> 5-Methyl-H4SPT + CoA + CO, EC 2.3.1.-
   5,6,7,8-tetrahydrosarcinapterin + acetyl-CoA(4-) ⇌ 5-methyltetrahydrosarcinapterin(4-) + CoA + carbon monoxide(1+)  (intracellular)
   Genes: mll1127 or mll1129 or mll2289 or mlr7702

14. MNXR61851_i, EC 2.3.1.9
   CoA + acetoacetyl-CoA ⇌ 2 acetyl-CoA(4-)  (intracellular)
   Genes: MetaCyc_GJ9L_3005_MONOMER or MetaCyc_GJ9L_4403_MONOMER or MetaCyc_GJ9L_6049_MONOMER

15. MNXR62028_i, EC 2.3.1.9
   CoA + 2-methylacetoacetyl-CoA(4-) ⇌ acetyl-CoA(4-) + propanoyl-CoA  (intracellular)
   Genes: MetaCyc_GJ9L_3005_MONOMER or MetaCyc_GJ9L_4403_MONOMER or MetaCyc_GJ9L_6049_MONOMER

16. MNXR62331_i, EC 1.2.1.27
   H(+) + NADH(2-) + bicarbonate + propanoyl-CoA ⇌ CoA + H2O + NAD(+) + (S)-methylmalonate semialdehyde  (intracellular)
   Genes: MetaCyc_GJ9L_3110_MONOMER

17. RXN-14056
   (R)-methylmalonate-semialdehyde ⇌ (S)-methylmalonate semialdehyde  (intracellular)

18. 2-Propyn-1-al:NAD+ oxidoreductase, EC 1.2.1.3
   H2O + prop-2-ynal + NAD(+) ⇌ 2 H(+) + NADH(2-) + propynoate  (intracellular)
   Genes: mll1015 or mll2219 or mll2319 or mll2867 or mll4783 or mll6639 or mll7045 or mlr3049 or mlr5236 or mlr6969

19. 2-Oxoglutarate dehydrogenase complex, EC 1.2.1.52, 1.2.4.2, 1.8.1.4, 2.3.1.61
   CoA + 2-oxoglutarate + NAD(+) ⇌ NADH(2-) + CO(2) + succinyl-CoA(5-)  (intracellular)
   Genes: mll4296 or mll4300 or mll4301 or mll4470 or mlr0388

20. 2-oxoglutarate:[dihydrolipoyllysine-residue succinyltransferase]-lipoyllysine 2-oxidoreductase (decarboxylating, acceptor-succinylating), EC 1.2.4.2
   2 H(+) + 2-oxoglutarate + Enzyme N6-(lipoyl)lysine ⇌ CO(2) + [Dihydrolipoyllysine-residue succinyltransferase] S-succinyldihydrolipoyllysine  (intracellular)
   Genes: mll4296 or mll4300 or mll4301 or mll4470 or mlr0388

21. RXN-13158.c, EC 1.1.1.85
   NAD(+) + (2R,3S)-3-isopropylmalate(2-) ⇌ NADH(2-) + CO(2) + 4-methyl-2-oxopentanoate  (intracellular)
   Genes: mll4399 or MetaCyc_GJ9L_3421_MONOMER or MetaCyc_GJ9L_5588_MONOMER

22. MNXR61998_i, EC 1.2.4.4
   H(+) + 4-methyl-2-oxopentanoate + an [apo BCAA dehydrogenase E2 protein] N6-lipoyl-L-lysine ⇌ a [apo BCAA dehydrogenase E2 protein] N6-S-[3-methylbutanoyl]dihydrolipoyl-L-lysine + CO(2)  (intracellular)
   Genes: MetaCyc_GJ9L_300_MONOMER or MetaCyc_GJ9L_3480_MONOMER

23. MNXR61993_i, EC 2.3.1.168
   a [apo BCAA dehydrogenase E2 protein] N6-S-[3-methylbutanoyl]dihydrolipoyl-L-lysine + CoA ⇌ an [apo BCAA dehydrogenase E2 protein] N6-dihydrolipoyl-L-lysine + isovaleryl-CoA  (intracellular)
   Genes: MetaCyc_GJ9L_300_MONOMER or MetaCyc_GJ9L_3480_MONOMER

24. MNXR22918_i, EC 1.8.1.4
   H(+) + NADH(2-) + an [apo BCAA dehydrogenase E2 protein] N6-lipoyl-L-lysine ⇌ an [apo BCAA dehydrogenase E2 protein] N6-dihydrolipoyl-L-lysine + NAD(+)  (intracellular)
   Genes: MetaCyc_GJ9L_300_MONOMER or MetaCyc_GJ9L_3480_MONOMER or MetaCyc_GJ9L_3481_MONOMER or MetaCyc_GJ9L_3482_MONOMER

25. MNXR19382_i, EC 2.3.1.168
   isobutyryl-CoA + an [apo BCAA dehydrogenase E2 protein] N6-dihydrolipoyl-L-lysine ⇌ an [apo BCAA dehydrogenase E2 protein] N6-S-[2-methylpropanoyl]dihydrolipoyl-L-lysine + CoA  (intracellular)
   Genes: MetaCyc_GJ9L_300_MONOMER or MetaCyc_GJ9L_3480_MONOMER or MetaCyc_GJ9L_3481_MONOMER or MetaCyc_GJ9L_3482_MONOMER

26. MNXR61463_i, EC 1.2.4.4
   H(+) + 3-methyl-2-oxobutanoate + an [apo BCAA dehydrogenase E2 protein] N6-lipoyl-L-lysine ⇌ an [apo BCAA dehydrogenase E2 protein] N6-S-[2-methylpropanoyl]dihydrolipoyl-L-lysine + CO(2)  (intracellular)
   Genes: MetaCyc_GJ9L_300_MONOMER or MetaCyc_GJ9L_3480_MONOMER or MetaCyc_GJ9L_3481_MONOMER or MetaCyc_GJ9L_3482_MONOMER

27. MNXR63788_i, EC 2.3.1.41
   H(+) + a palmitoyl-[acp] + malonyl-CoA ⇌ a 3-oxo-stearoyl-[acp] + CoA + CO(2)  (intracellular)
   Genes: MetaCyc_GJ9L_4779_MONOMER or MetaCyc_GJ9L_6872_MONOMER or MetaCyc_GJ9L_943_MONOMER or MetaCyc_GJ9L_944_MONOMER or MetaCyc_GJ9L_1841_MONOMER or MetaCyc_GJ9L_2199_MONOMER or MetaCyc_GJ9L_4357_MONOMER or MetaCyc_GJ9L_4572_MONOMER or MetaCyc_GJ9L_6238_MONOMER or MetaCyc_GJ9L_6677_MONOMER

28. RXN3O-1803
   a palmitoyl-[acp] + a malonyl-[acp] ⇌ a 3-oxo-stearoyl-[acp] + CO(2) + holo-[acyl-carrier protein]  (intracellular)
   Genes: MetaCyc_GJ9L_4779_MONOMER

29. MNXR23932_i, EC 1.1.1.100
   H(+) + a 3-oxo-stearoyl-[acp] + NADPH ⇌ a (R)-3-hydroxystearoyl-[acp] + NADP(+)  (intracellular)
   Genes: MetaCyc_GJ9L_1447_MONOMER or MetaCyc_GJ9L_1779_MONOMER or MetaCyc_GJ9L_3230_MONOMER or MetaCyc_GJ9L_4087_MONOMER or MetaCyc_GJ9L_5398_MONOMER or MetaCyc_GJ9L_6101_MONOMER

30. MNXR23933_i, EC 4.2.1.59
   a trans-octadec-2-enoyl-[acp] + H2O ⇌ a (R)-3-hydroxystearoyl-[acp]  (intracellular)

31. NADPH2:quinone oxidoreductase, EC 1.6.5.5
   a quinone + NADPH ⇌ NADP(+) + semiquinone  (intracellular)
   Genes: MetaCyc_GJ9L_404_MONOMER or MetaCyc_GJ9L_2023_MONOMER or MetaCyc_GJ9L_5422_MONOMER or MetaCyc_GJ9L_5686_MONOMER

32. MNXR63636_i, EC 1.2.1.76
   H(+) + NADPH + succinyl-CoA ⇌ CoA + 4-oxobutanoate + NADP(+)  (intracellular)
   Genes: MetaCyc_GJ9L_935_MONOMER or MetaCyc_GJ9L_4478_MONOMER or MetaCyc_GJ9L_4556_MONOMER or MetaCyc_GJ9L_4842_MONOMER or MetaCyc_GJ9L_4854_MONOMER or MetaCyc_GJ9L_5587_MONOMER or MetaCyc_GJ9L_5657_MONOMER

33. tetrachlorophenol,NADPH:oxygen oxidoreductase (hydroxylating), EC 1.14.13.50
   H2O + NADP(+) + Tetrachlorohydroquinone ⇌ H(+) + 2,3,5,6-tetrachlorophenol + dioxygen + NADPH  (intracellular)
   Genes: MetaCyc_GJ9L_3007_MONOMER

34. nitrilotriacetate,FMNH2:oxygen oxidoreductase (glyoxylate-forming), EC 1.14.14.10
   H2O + ammoniodiacetate + flavin mononucleotide + glyoxylate ⇌ FMNH2 + dioxygen + nitrilotriacetate  (intracellular)
   Genes: MetaCyc_GJ9L_6942_MONOMER or MetaCyc_GJ9L_1784_MONOMER or MetaCyc_GJ9L_4000_MONOMER or MetaCyc_GJ9L_4001_MONOMER or MetaCyc_GJ9L_5800_MONOMER

35. MNXR55404_i, EC 1.14.14.5
   H(+) + H2O + glycolaldehyde + flavin mononucleotide + HSO(3)(-) ⇌ 2-hydroxyethane-1-sulfonate + FMNH2 + dioxygen  (intracellular)
   Genes: MetaCyc_GJ9L_4065_MONOMER

36. MNXR55407_i, EC 1.14.14.5
   H(+) + butanal + H2O + flavin mononucleotide + HSO(3)(-) ⇌ FMNH2 + dioxygen + butane-1-sulfonate  (intracellular)
   Genes: MetaCyc_GJ9L_4065_MONOMER

37. MNXR23444_i, EC 1.14.99.40
   H(+) + NADH(2-) + FMNH2 + dioxygen ⇌ 5,6-dimethylbenzimidazole + D-erythrose 4-phosphate(2-) + unknown + NAD(+)  (intracellular)
   Genes: MetaCyc_GJ9L_5930_MONOMER

38. L-Histidinol:NAD+ oxidoreductase, EC 1.1.1.23
   3 H(+) + 2 NADH(2-) + L-histidine zwitterion ⇌ L-histidinol(1+) + H2O + 2 NAD(+)  (intracellular)
   Genes: mll6456 or mlr7107 or MetaCyc_GJ9L_5113_MONOMER or MetaCyc_GJ9L_5265_MONOMER or MetaCyc_GJ9L_5642_MONOMER

39. R04049, EC 1.1.1.125
   H(+) + NADH(2-) + 3-dehydro-2-deoxy-D-gluconate ⇌ 2-deoxy-D-gluconate + NAD(+)  (intracellular)
   Genes: MetaCyc_GJ9L_3162_MONOMER

40. MNXR20704_i, EC 1.2.1.3
   H2O + octanal + NAD(+) ⇌ 2 H(+) + NADH(2-) + octanoate  (intracellular)
   Genes: MetaCyc_GJ9L_812_MONOMER or MetaCyc_GJ9L_1738_MONOMER or MetaCyc_GJ9L_1812_MONOMER or MetaCyc_GJ9L_2231_MONOMER or MetaCyc_GJ9L_2996_MONOMER or MetaCyc_GJ9L_2997_MONOMER or MetaCyc_GJ9L_3160_MONOMER or MetaCyc_GJ9L_3268_MONOMER or MetaCyc_GJ9L_3721_MONOMER or MetaCyc_GJ9L_4081_MONOMER or MetaCyc_GJ9L_4804_MONOMER or MetaCyc_GJ9L_5256_MONOMER or MetaCyc_GJ9L_5519_MONOMER or MetaCyc_GJ9L_5589_MONOMER

41. 4-(phosphonooxy)threonine:NAD oxidoreductase, EC 1.1.1.262
   NADH(2-) + 3-ammonio-2-oxopropyl phosphate(1-) + CO(2) ⇌ 4-(phosphonooxy)-L-threonine + NAD(+)  (intracellular)
   Genes: MetaCyc_GJ9L_6244_MONOMER

42. MNXR61944_i, EC 2.3.1.86
   H(+) + NADH(2-) + acetyl-CoA(4-) + NADPH + malonyl-CoA ⇌ CoA + CO(2) + acyl-CoA + NADP(+) + NAD(+)  (intracellular)
   Genes: MetaCyc_GJ9L_1455_MONOMER or MetaCyc_GJ9L_4233_MONOMER or MetaCyc_GJ9L_5488_MONOMER or MetaCyc_GJ9L_5524_MONOMER or MetaCyc_GJ9L_5796_MONOMER or MetaCyc_GJ9L_5982_MONOMER

43. MNXR22988_i, EC 6.2.1.3
   diphosphate(3-) + AMP + acyl-CoA ⇌ CoA + ATP + oleate  (intracellular)
   Genes: MetaCyc_GJ9L_5343_MONOMER

44. MNXR2010_i, EC 6.2.1.3
   diphosphate(3-) + AMP + oleoyl-CoA(4-) ⇌ CoA + ATP + oleate  (intracellular)
   Genes: MetaCyc_GJ9L_5343_MONOMER

45. MNXR58323_i, EC 1.14.19.-, 1.14.19.6
   2 H2O + linoleate + an oxidized electron acceptor ⇌ AH2 + oleate + dioxygen  (intracellular)
   Genes: MetaCyc_GJ9L_2504_MONOMER

46. succinate:acceptor oxidoreductase, EC 1.3.99.1
   AH2 + fumarate(2-) ⇌ succinate(2-) + an oxidized electron acceptor  (intracellular)
   Genes: mll4260 or mll4263 or mll4265 or mll4266 or MetaCyc_GJ9L_3317_MONOMER

47. AMP,sulfite:acceptor oxidoreductase (adenosine-5'-phosphosulfate-forming), EC 1.8.99.2
   2 H(+) + AMP + HSO(3)(-) + an oxidized electron acceptor ⇌ AH2 + adenosine 5'-phosphosulfate  (intracellular)
   Genes: MetaCyc_GJ9L_2508_MONOMER

48. donor:hydrogen-peroxide oxidoreductase, EC 1.11.1.16, 1.11.1.21, 1.11.1.7
   2 H2O + an oxidized electron acceptor ⇌ hydrogen peroxide + AH2  (intracellular)
   Genes: MetaCyc_GJ9L_1652_MONOMER or MetaCyc_GJ9L_5495_MONOMER

49. MNXR62000_i
   pyruvate + AH2 ⇌ (S)-lactate + an oxidized electron acceptor  (intracellular)
   Genes: MetaCyc_GJ9L_5472_MONOMER

50. MNXR63289_i
   H(+) + 2-acetyllactate + an oxidized electron acceptor ⇌ CO(2) + butane-2,3-dione + AH2  (intracellular)

51. MNXR62038_i, EC 1.1.99.-
   chloroacetaldehyde + AH2 ⇌ 2-chloroethanol + an oxidized electron acceptor  (intracellular)

52. MNXR62255_i
   2 H(+) + ascorbate + an oxidized electron acceptor ⇌ AH2 + Ascorbate radical  (intracellular)

53. MNXR63425_i, EC 1.5.1.-
   4 H(+) + 2 4-hydroxy-1-pyrroline-2-carboxylate + AH2 ⇌ 2 cis-4-hydroxy-D-proline zwitterion + an oxidized electron acceptor  (intracellular)

54. L-sorbose:acceptor 1-oxidoreductase, EC 1.1.99.32
   AH2 + L-xylo-hexos-2-ulose ⇌ L-sorbopyranose + an oxidized electron acceptor  (intracellular)
   Genes: MetaCyc_GJ9L_2379_MONOMER

55. D-Gluconate:acceptor 2-oxidoreductase, EC 1.1.99.3
   AH2 + 2-dehydro-D-gluconate ⇌ D-gluconate + an oxidized electron acceptor  (intracellular)
   Genes: MetaCyc_GJ9L_2377_MONOMER

56. NADPH:acceptor oxidoreductase, EC 1.6.99.1, 1.6.99.6
   H(+) + NADPH + an oxidized electron acceptor ⇌ AH2 + NADP(+)  (intracellular)
   Genes: MetaCyc_GJ9L_1029_MONOMER or MetaCyc_GJ9L_1030_MONOMER

57. MNXR57578_i, EC 4.1.99.19
   2 H(+) + 2-iminoacetate + 5'-deoxyadenosine + L-methionine zwitterion + 4-methylphenol + an oxidized electron acceptor ⇌ S-adenosyl-L-methionine + AH2 + L-tyrosine zwitterion  (intracellular)

58. MNXR63676_i
   AH2 + benzoylsuccinyl-CoA ⇌ 2-carboxymethyl-3-hydroxyphenylpropionyl-CoA + an oxidized electron acceptor  (intracellular)
   Genes: MetaCyc_GJ9L_2180_MONOMER or MetaCyc_GJ9L_4404_MONOMER

59. ammonia monooxygenase, EC 1.14.99.39
   H2O + hydroxylamine + an oxidized electron acceptor ⇌ NH4(+) + AH2 + dioxygen  (intracellular)

60. MNXR58298_i, EC 1.2.99.2
   H2O + carbon monoxide + an oxidized electron acceptor ⇌ CO(2) + AH2  (intracellular)
   Genes: MetaCyc_GJ9L_902_MONOMER or MetaCyc_GJ9L_903_MONOMER or MetaCyc_GJ9L_904_MONOMER or MetaCyc_GJ9L_1790_MONOMER

61. NADH:acceptor oxidoreductase, EC 1.6.99.3, 1.6.99.5
   H(+) + NADH(2-) + an oxidized electron acceptor ⇌ AH2 + NAD(+)  (intracellular)
   Genes: MetaCyc_GJ9L_286_MONOMER or MetaCyc_GJ9L_1080_MONOMER or MetaCyc_GJ9L_1087_MONOMER or MetaCyc_GJ9L_2403_MONOMER or MetaCyc_GJ9L_154_MONOMER

62. D-Sorbitol:(acceptor) 1-oxidoreductase, EC 1.1.99.21
   AH2 + L-sorbopyranose ⇌ D-glucitol + an oxidized electron acceptor  (intracellular)
   Genes: MetaCyc_GJ9L_3827_MONOMER

63. MNXR63686_i, EC 1.1.1.-
   H(+) + 2-dehydro-L-idonate + AH2 ⇌ L-sorbosone 2,6-lactone + H2O + an oxidized electron acceptor  (intracellular)
   Genes: MetaCyc_GJ9L_3590_MONOMER

64. MNXR63616_i
   L-xylo-hexos-2-ulose ⇌ L-sorbosone 2,6-lactone  (intracellular)

65. MNXR63618_i
   H(+) + ascorbate + AH2 ⇌ L-sorbosone 1,4-lactone + an oxidized electron acceptor  (intracellular)
   Genes: MetaCyc_GJ9L_3590_MONOMER

66. MNXR63617_i
   L-xylo-hexos-2-ulose ⇌ L-sorbosone 1,4-lactone  (intracellular)

67. D-amino-acid:(acceptor) oxidoreductase (deaminating), EC 1.4.99.1
   H2O + a D-amino acid + an oxidized electron acceptor ⇌ H(+) + NH4(+) + AH2 + a 2-oxocarboxylate  (intracellular)
   Genes: MetaCyc_GJ9L_3104_MONOMER or MetaCyc_GJ9L_4462_MONOMER or MetaCyc_GJ9L_4969_MONOMER or MetaCyc_GJ9L_6959_MONOMER or MetaCyc_GJ9L_3115_MONOMER

68. MNXR62680_i, EC 1.3.99.-
   AH2 + (2E)-3-[(3aS,4S,5R,7aS)-5-hydroxy-7a-methyl-1-oxo-octahydro-1H-inden-4-yl]prop-2-enoyl-CoA ⇌ 5-hydroxy-3-[(3aS,4S,5R,7aS)-7a-methyl-1,5-dioxo-octahydro-1H-inden-4-yl]propanoyl-CoA + an oxidized electron acceptor  (intracellular)
   Genes: MetaCyc_GJ9L_4402_MONOMER

69. MNXR22342_i, EC 1.1.1.145
   H(+) + NADPH + 3-[(3aS,4S,7aS)-7a-methyl-1,5-dioxo-octahydro-1H-inden-4-yl]propanoyl-CoA ⇌ 5-hydroxy-3-[(3aS,4S,5R,7aS)-7a-methyl-1,5-dioxo-octahydro-1H-inden-4-yl]propanoyl-CoA + NADP(+)  (intracellular)

70. MNXR62516_i, EC 1.2.1.-
   H(+) + H(+) + apo-4'-lycopenoate + NADPH ⇌ apo-4'-lycopenal + H2O + NADP(+)  (intracellular)
   Genes: MetaCyc_GJ9L_812_MONOMER or MetaCyc_GJ9L_1738_MONOMER or MetaCyc_GJ9L_1812_MONOMER or MetaCyc_GJ9L_2231_MONOMER or MetaCyc_GJ9L_2996_MONOMER or MetaCyc_GJ9L_2997_MONOMER or MetaCyc_GJ9L_3160_MONOMER or MetaCyc_GJ9L_3268_MONOMER or MetaCyc_GJ9L_3721_MONOMER or MetaCyc_GJ9L_4081_MONOMER or MetaCyc_GJ9L_4804_MONOMER or MetaCyc_GJ9L_5256_MONOMER or MetaCyc_GJ9L_5519_MONOMER or MetaCyc_GJ9L_5589_MONOMER

71. aldehyde:NADP+ oxidoreductase, EC 1.2.1.4, 1.2.1.5
   H2O + aldehyde + NADP(+) ⇌ 2 H(+) + NADPH + fatty acid anion  (intracellular)
   Genes: MetaCyc_GJ9L_812_MONOMER or MetaCyc_GJ9L_1738_MONOMER or MetaCyc_GJ9L_1812_MONOMER or MetaCyc_GJ9L_2231_MONOMER or MetaCyc_GJ9L_2372_MONOMER or MetaCyc_GJ9L_2996_MONOMER or MetaCyc_GJ9L_2997_MONOMER or MetaCyc_GJ9L_3160_MONOMER or MetaCyc_GJ9L_3268_MONOMER or MetaCyc_GJ9L_3721_MONOMER or MetaCyc_GJ9L_4081_MONOMER or MetaCyc_GJ9L_4804_MONOMER or MetaCyc_GJ9L_5256_MONOMER or MetaCyc_GJ9L_5519_MONOMER or MetaCyc_GJ9L_5589_MONOMER

72. Monocarboxylic acid amide amidohydrolase, EC 3.5.1.4
   H2O + monocarboxylic acid amide ⇌ H(+) + NH4(+) + fatty acid anion  (intracellular)
   Genes: MetaCyc_GJ9L_178_MONOMER or MetaCyc_GJ9L_4178_MONOMER or MetaCyc_GJ9L_4788_MONOMER or MetaCyc_GJ9L_1806_MONOMER or MetaCyc_GJ9L_2314_MONOMER or MetaCyc_GJ9L_2475_MONOMER or MetaCyc_GJ9L_2615_MONOMER or MetaCyc_GJ9L_5610_MONOMER

73. MNXR63930_i, EC 6.2.1.20
   ATP + fatty acid anion + holo-[acyl-carrier protein] ⇌ diphosphate(3-) + AMP + a 2,3,4-saturated fatty acyl-[acp]  (intracellular)
   Genes: MetaCyc_GJ9L_4263_MONOMER

74. MNXR36837_i, EC 2.3.1.41
   CO(2) + a 3-oxoacyl-[acp] + holo-[acyl-carrier protein] ⇌ a 2,3,4-saturated fatty acyl-[acp] + a malonyl-[acp]  (intracellular)
   Genes: MetaCyc_GJ9L_1274_MONOMER or MetaCyc_GJ9L_6872_MONOMER or MetaCyc_GJ9L_943_MONOMER or MetaCyc_GJ9L_944_MONOMER or MetaCyc_GJ9L_1455_MONOMER or MetaCyc_GJ9L_1841_MONOMER or MetaCyc_GJ9L_2199_MONOMER or MetaCyc_GJ9L_4233_MONOMER or MetaCyc_GJ9L_4357_MONOMER or MetaCyc_GJ9L_4572_MONOMER or MetaCyc_GJ9L_5488_MONOMER or MetaCyc_GJ9L_5524_MONOMER or MetaCyc_GJ9L_5796_MONOMER or MetaCyc_GJ9L_5982_MONOMER or MetaCyc_GJ9L_6238_MONOMER or MetaCyc_GJ9L_6677_MONOMER

75. MNXR63931_i, EC 2.3.1.51
   a 1,2-diacylglycerol-3-phosphate + holo-[acyl-carrier protein] ⇌ 1-acyl-sn-glycerol 3-phosphate + a 2,3,4-saturated fatty acyl-[acp]  (intracellular)

76. acyl-ACP:1-acyl-sn-glycerol-3-phosphate 2-O-acyltransferase, EC 2.3.1.51
   a 1,2-diacylglycerol-3-phosphate + holo-[acyl-carrier protein] ⇌ 1-acyl-sn-glycerol 3-phosphate + acyl-[acyl-carrier protein]  (intracellular)
   Genes: MetaCyc_GJ9L_2753_MONOMER

77. acyl-ACP:sn-glycerol-3-phosphate 1-O-acyltransferase, EC 2.3.1.15
   sn-glycerol 3-phosphate(2-) + acyl-[acyl-carrier protein] ⇌ 1-acyl-sn-glycerol 3-phosphate + holo-[acyl-carrier protein]  (intracellular)
   Genes: MetaCyc_GJ9L_555_MONOMER or MetaCyc_GJ9L_6676_MONOMER

78. MNXR37413_i, EC 2.3.1.41
   a 3-oxo-pimelyl-[acp] methyl ester + CO(2) + holo-[acyl-carrier protein] ⇌ a glutaryl-[acp] methyl ester + a malonyl-[acp]  (intracellular)
   Genes: MetaCyc_GJ9L_6872_MONOMER or MetaCyc_GJ9L_943_MONOMER or MetaCyc_GJ9L_944_MONOMER or MetaCyc_GJ9L_1841_MONOMER or MetaCyc_GJ9L_2199_MONOMER or MetaCyc_GJ9L_4357_MONOMER or MetaCyc_GJ9L_4572_MONOMER or MetaCyc_GJ9L_6238_MONOMER or MetaCyc_GJ9L_6677_MONOMER

79. MNXR21508_i, EC 1.3.1.10
   H(+) + an enoylglutaryl-[acp] methyl ester + NADPH ⇌ a glutaryl-[acp] methyl ester + NADP(+)  (intracellular)
   Genes: MetaCyc_GJ9L_4356_MONOMER or MetaCyc_GJ9L_5921_MONOMER

80. RXN-14023
   glycolaldehyde + H(+) + NADPH ⇌ ethylene glycol + NADP(+)  (intracellular)
   Genes: MetaCyc_GJ9L_812_MONOMER or MetaCyc_GJ9L_1738_MONOMER or MetaCyc_GJ9L_1812_MONOMER or MetaCyc_GJ9L_2231_MONOMER or MetaCyc_GJ9L_2996_MONOMER or MetaCyc_GJ9L_2997_MONOMER or MetaCyc_GJ9L_3160_MONOMER or MetaCyc_GJ9L_3268_MONOMER or MetaCyc_GJ9L_3721_MONOMER or MetaCyc_GJ9L_4081_MONOMER or MetaCyc_GJ9L_4804_MONOMER or MetaCyc_GJ9L_5256_MONOMER or MetaCyc_GJ9L_5519_MONOMER or MetaCyc_GJ9L_5589_MONOMER

81. MNXR23869_i, EC 1.3.1.39
   H(+) + NADPH + a trans oct-2-enoyl-[acp] ⇌ NADP(+) + an octanoyl-[acp]  (intracellular)
   Genes: MetaCyc_GJ9L_1455_MONOMER or MetaCyc_GJ9L_4233_MONOMER or MetaCyc_GJ9L_5488_MONOMER or MetaCyc_GJ9L_5524_MONOMER or MetaCyc_GJ9L_5796_MONOMER or MetaCyc_GJ9L_5982_MONOMER

82. MNXR63794_i, EC 2.3.1.41
   H(+) + an octanoyl-[acp] + malonyl-CoA ⇌ CoA + CO(2) + a 3-oxo-decanoyl-[acp]  (intracellular)
   Genes: MetaCyc_GJ9L_4779_MONOMER or MetaCyc_GJ9L_6872_MONOMER or MetaCyc_GJ9L_943_MONOMER or MetaCyc_GJ9L_944_MONOMER or MetaCyc_GJ9L_1455_MONOMER or MetaCyc_GJ9L_1841_MONOMER or MetaCyc_GJ9L_2199_MONOMER or MetaCyc_GJ9L_4233_MONOMER or MetaCyc_GJ9L_4357_MONOMER or MetaCyc_GJ9L_4572_MONOMER or MetaCyc_GJ9L_5488_MONOMER or MetaCyc_GJ9L_5524_MONOMER or MetaCyc_GJ9L_5796_MONOMER or MetaCyc_GJ9L_5982_MONOMER or MetaCyc_GJ9L_6238_MONOMER or MetaCyc_GJ9L_6677_MONOMER

83. MNXR37882_i, EC 2.3.1.41
   CO(2) + a 3-oxo-decanoyl-[acp] + holo-[acyl-carrier protein] ⇌ an octanoyl-[acp] + a malonyl-[acp]  (intracellular)

84. MNXR62757_i, EC 2.3.1.181
   holo-[acyl-carrier protein] + a [glycine-cleavage complex H protein] N6-octanoyl-L-lysine ⇌ an octanoyl-[acp] + glycine cleavage system lipoyl carrier  (intracellular)
   Genes: MetaCyc_GJ9L_1067_MONOMER

85. MNXR63989_i, EC 2.3.1.181
   an octanoyl-[acp] + lipoylprotein ⇌ a [lipoyl-carrier protein] N6-octanoyl-L-lysine + holo-[acyl-carrier protein]  (intracellular)
   Genes: MetaCyc_GJ9L_1067_MONOMER

86. MNXR62756_i, EC 2.3.1.-
   a [glycine-cleavage complex H protein] N6-octanoyl-L-lysine + lipoylprotein ⇌ a [lipoyl-carrier protein] N6-octanoyl-L-lysine + glycine cleavage system lipoyl carrier  (intracellular)

87. MNXR63877_i
   ATP + octanoate + lipoylprotein ⇌ diphosphate(3-) + AMP + a [lipoyl-carrier protein] N6-octanoyl-L-lysine  (intracellular)

88. MNXR63990_i, EC 2.8.1.8
   2 5'-deoxyadenosine + 2 L-methionine zwitterion + a [lipoyl-carrier protein] N6-lipoyl-L-lysine ⇌ 2 S-adenosyl-L-methionine + a [lipoyl-carrier protein] N6-octanoyl-L-lysine + 2 hydrogen sulfide  (intracellular)
   Genes: MetaCyc_GJ9L_305_MONOMER

89. S-adenosyl-L-methionine:tRNA 5-methylaminomethyl-2-thiouridine methyltransferase, EC 2.1.1.61
   H(+) + S-adenosyl-L-homocysteine + tRNA containing 5-methylaminomethyl-2-thiouridylate ⇌ S-adenosyl-L-methionine + a tRNA containing 5-aminomethyl-2-thiouridine  (intracellular)
   Genes: MetaCyc_GJ9L_2194_MONOMER

90. S-adenosyl-L-methionine:N,N-dimethylglycine N-methyltransferase, EC 2.1.1.157, 2.1.1.161, 2.1.1.162
   H(+) + S-adenosyl-L-homocysteine + betaine ⇌ S-adenosyl-L-methionine + N,N-dimethylglycine zwitterion  (intracellular)
   Genes: MetaCyc_GJ9L_5492_MONOMER

91. S-adenosyl-L-methionine:sarcosine N-methyltransferase, EC 2.1.1.156, 2.1.1.157, 2.1.1.162
   H(+) + S-adenosyl-L-homocysteine + N,N-dimethylglycine zwitterion ⇌ S-adenosyl-L-methionine + sarcosine  (intracellular)

92. RXN-13405.c, EC 2.1.1.157
   2 H(+) + 2 S-adenosyl-L-homocysteine + betaine ⇌ 2 S-adenosyl-L-methionine + sarcosine  (intracellular)
   Genes: MetaCyc_GJ9L_5492_MONOMER

93. S-adenosyl-L-methionine:uroporphyrinogen-III C-methyltransferase, EC 2.1.1.107
   H(+) + S-adenosyl-L-homocysteine + precorrin-1(8-) ⇌ S-adenosyl-L-methionine + uroporphyrinogen III(8-)  (intracellular)
   Genes: MetaCyc_GJ9L_2511_MONOMER

94. MNXR710_i, EC 2.1.1.163
   H(+) + S-adenosyl-L-homocysteine + menaquinol-8 ⇌ S-adenosyl-L-methionine + 2-demethylmenaquinol-8  (intracellular)
   Genes: MetaCyc_GJ9L_2456_MONOMER or MetaCyc_GJ9L_3782_MONOMER or MetaCyc_GJ9L_5309_MONOMER

95. MNXR36765_i, EC 2.1.1.131
   2 H(+) + precorrin-4(8-) + S-adenosyl-L-homocysteine ⇌ S-adenosyl-L-methionine + precorrin-3B  (intracellular)
   Genes: MetaCyc_GJ9L_1104_MONOMER or MetaCyc_GJ9L_1100_MONOMER

96. MNXR37261_i, EC 1.14.13.83
   H2O + NAD(+) + precorrin-3B ⇌ H(+) + NADH(2-) + precorrin-3A(7-) + dioxygen  (intracellular)
   Genes: MetaCyc_GJ9L_1097_MONOMER

97. MNXR22349_i
   NADH(2-) + H2O ⇌ (6R)-6beta-hydroxy-1,4,5,6-tetrahydronicotinamide adenine dinucleotide  (intracellular)

98. MNXR22348_i
   NADH(2-) + H2O ⇌ (6S)-6beta-hydroxy-1,4,5,6-tetrahydronicotinamide adenine dinucleotide  (intracellular)

99. MNXR61936_i, EC 1.3.1.76
   2 H(+) + NADH(2-) + sirohydrochlorin ⇌ H(+) + precorrin-2(7-) + NAD(+)  (intracellular)
   Genes: MetaCyc_GJ9L_2511_MONOMER

100. MNXR4115_i, EC 2.1.1.130
   H(+) + precorrin-3A(7-) + S-adenosyl-L-homocysteine ⇌ S-adenosyl-L-methionine + precorrin-2(7-)  (intracellular)
   Genes: MetaCyc_GJ9L_1099_MONOMER

101. MNXR6043_i, EC 2.1.1.107
   S-adenosyl-L-homocysteine + precorrin-2(7-) ⇌ S-adenosyl-L-methionine + precorrin-1(8-)  (intracellular)
   Genes: MetaCyc_GJ9L_2511_MONOMER

102. MNXR37816_i, EC 2.1.1.131
   H(+) + S-adenosyl-L-methionine + cobalt-precorrin-3 ⇌ S-adenosyl-L-homocysteine + cobalt-precorrin-4  (intracellular)
   Genes: MetaCyc_GJ9L_1100_MONOMER

103. MNXR37817_i, EC 2.1.1.133
   S-adenosyl-L-homocysteine + cobalt-precorrin-5A ⇌ S-adenosyl-L-methionine + cobalt-precorrin-4  (intracellular)
   Genes: MetaCyc_GJ9L_1104_MONOMER

104. RXN-13826
   precorrin-7: C44H52N4O14 + S-adenosyl-L-methionine ⇌ precorrin-8X(7-) + S-adenosyl-L-homocysteine + 2 H(+)  (intracellular)
   Genes: MetaCyc_GJ9L_1102_MONOMER

105. RXN-13824
   precorrin-6B + S-adenosyl-L-methionine ⇌ precorrin-7: C44H52N4O14 + S-adenosyl-L-homocysteine + CO(2) + 3 H(+)  (intracellular)
   Genes: MetaCyc_GJ9L_1102_MONOMER

106. MNXR62389_i, EC 2.1.1.197
   S-adenosyl-L-homocysteine + malonyl-CoA methyl ester ⇌ S-adenosyl-L-methionine + malonyl-CoA  (intracellular)

107. MNXR63797_i, EC 2.3.1.41
   H(+) + a myristoyl-[acp] + malonyl-CoA ⇌ CoA + CO(2) + a 3-oxo-palmitoyl-[acp]  (intracellular)
   Genes: MetaCyc_GJ9L_4779_MONOMER or MetaCyc_GJ9L_6872_MONOMER or MetaCyc_GJ9L_943_MONOMER or MetaCyc_GJ9L_944_MONOMER or MetaCyc_GJ9L_1455_MONOMER or MetaCyc_GJ9L_1841_MONOMER or MetaCyc_GJ9L_2199_MONOMER or MetaCyc_GJ9L_4233_MONOMER or MetaCyc_GJ9L_4357_MONOMER or MetaCyc_GJ9L_4572_MONOMER or MetaCyc_GJ9L_5488_MONOMER or MetaCyc_GJ9L_5524_MONOMER or MetaCyc_GJ9L_5796_MONOMER or MetaCyc_GJ9L_5982_MONOMER or MetaCyc_GJ9L_6238_MONOMER or MetaCyc_GJ9L_6677_MONOMER

108. MNXR37885_i, EC 2.3.1.41
   CO(2) + a 3-oxo-palmitoyl-[acp] + holo-[acyl-carrier protein] ⇌ a myristoyl-[acp] + a malonyl-[acp]  (intracellular)
   Genes: MetaCyc_GJ9L_6872_MONOMER or MetaCyc_GJ9L_943_MONOMER or MetaCyc_GJ9L_944_MONOMER or MetaCyc_GJ9L_1841_MONOMER or MetaCyc_GJ9L_2199_MONOMER or MetaCyc_GJ9L_4357_MONOMER or MetaCyc_GJ9L_4572_MONOMER or MetaCyc_GJ9L_6238_MONOMER or MetaCyc_GJ9L_6677_MONOMER

109. MNXR23880_i, EC 1.3.1.39
   H(+) + NADPH + a trans tetradec-2-enoyl-[acp] ⇌ NADP(+) + a myristoyl-[acp]  (intracellular)
   Genes: MetaCyc_GJ9L_1455_MONOMER or MetaCyc_GJ9L_4233_MONOMER or MetaCyc_GJ9L_5488_MONOMER or MetaCyc_GJ9L_5524_MONOMER or MetaCyc_GJ9L_5796_MONOMER or MetaCyc_GJ9L_5982_MONOMER